# Carbon metabolism - Pseudomyxococcus hansupus
KEGG pathway mym01200
Organism: Pseudomyxococcus hansupus (Prokaryotes > Bacteria > Myxococcota > Pseudomyxococcus)
The steps and any description are KEGG's general ones. This genome's genes are matched to them by orthology.
Only part of this genome's gene assignments is listed here.
Class: Pathway map

## Pentose phosphate pathway (Pentose phosphate cycle) (module M00004, complete in this genome)
1. beta-D-Glucose 6-phosphate => D-Glucono-1,5-lactone 6-phosphate. beta-D-Glucose 6-phosphate + NADP+ <=> D-Glucono-1,5-lactone 6-phosphate + NADPH + H+ (R02736, EC 1.1.1.363, 1.1.1.49). Catalysed by glucose-6-phosphate 1-dehydrogenase: A176_006024. Alternatively: beta-D-Glucose 6-phosphate + NAD+ <=> D-Glucono-1,5-lactone 6-phosphate + NADH + H+ (R10907, EC 1.1.1.363). Catalysed by glucose-6-phosphate 1-dehydrogenase: A176_006024.
2. D-Glucono-1,5-lactone 6-phosphate => 6-Phospho-D-gluconate. D-Glucono-1,5-lactone 6-phosphate + H2O <=> 6-Phospho-D-gluconate (R02035, EC 3.1.1.31). Catalysed by 6-phosphogluconolactonase: A176_006025.
3. 6-Phospho-D-gluconate => D-Ribulose 5-phosphate. 6-Phospho-D-gluconate + NADP+ <=> D-Ribulose 5-phosphate + CO2 + NADPH + H+ (R01528, EC 1.1.1.44). Catalysed by 6-phosphogluconate dehydrogenase: A176_006026. Alternatively: 6-Phospho-D-gluconate + NAD+ <=> D-Ribulose 5-phosphate + CO2 + NADH + H+ (R10221, EC 1.1.1.343). Catalysed by 6-phosphogluconate dehydrogenase: A176_006026.
4. D-Ribulose 5-phosphate <=> D-Xylulose 5-phosphate (R01529, EC 5.1.3.1). Catalysed by ribulose-phosphate 3-epimerase: A176_000603.
5. From the product of step 3: D-Ribulose 5-phosphate <=> D-Ribose 5-phosphate. D-Ribose 5-phosphate <=> D-Ribulose 5-phosphate (R01056, EC 5.3.1.6). Catalysed by ribose 5-phosphate isomerase A: A176_001462; ribose 5-phosphate isomerase B: A176_002125.
6. D-Ribose 5-phosphate + D-Xylulose 5-phosphate <=> Sedoheptulose 7-phosphate + D-Glyceraldehyde 3-phosphate. Sedoheptulose 7-phosphate + D-Glyceraldehyde 3-phosphate <=> D-Ribose 5-phosphate + D-Xylulose 5-phosphate (R01641, EC 2.2.1.1). Catalysed by transketolase: A176_003863, A176_007168.
7. Sedoheptulose 7-phosphate + D-Glyceraldehyde 3-phosphate <=> D-Erythrose 4-phosphate + D-Fructose 6-phosphate (R08575, EC 2.2.1.2). Catalysed by transaldolase: A176_000974, A176_003864.
8. D-Erythrose 4-phosphate + D-Xylulose 5-phosphate <=> D-Fructose 6-phosphate + D-Glyceraldehyde 3-phosphate. D-Fructose 6-phosphate + D-Glyceraldehyde 3-phosphate <=> D-Erythrose 4-phosphate + D-Xylulose 5-phosphate (R01067, EC 2.2.1.1). Catalysed by transketolase: A176_003863, A176_007168.
9. D-Fructose 6-phosphate <=> alpha-D-Glucose 6-phosphate. alpha-D-Glucose 6-phosphate <=> D-Fructose 6-phosphate (R13199, EC 5.3.1.9). Catalysed by glucose-6-phosphate isomerase: A176_007649.
10. alpha-D-Glucose 6-phosphate <=> beta-D-Glucose 6-phosphate (R02739, EC 5.3.1.9). Catalysed by glucose-6-phosphate isomerase: A176_007649.

## Glycolysis (Embden-Meyerhof pathway), glucose => pyruvate (module M00001, complete in this genome)
1. alpha-D-Glucose => alpha-D-Glucose 6-phosphate. ATP + alpha-D-Glucose <=> ADP + alpha-D-Glucose 6-phosphate (R01786, EC 2.7.1.2). Catalysed by glucokinase: A176_000388, A176_005929.
2. alpha-D-Glucose 6-phosphate <=> D-Fructose 6-phosphate. Reaction R13199 (A176_007649), as in step 9 of module M00004.
3. D-Fructose 6-phosphate => D-Fructose 1,6-bisphosphate. ATP + D-Fructose 6-phosphate <=> ADP + D-Fructose 1,6-bisphosphate (R00756, EC 2.7.1.11). Catalysed by 6-phosphofructokinase 2: A176_004671; ATP-dependent phosphofructokinase / diphosphate-dependent phosphofructokinase: A176_000530, A176_002891.
4. D-Fructose 1,6-bisphosphate <=> Glycerone phosphate + D-Glyceraldehyde 3-phosphate (R01068, EC 4.1.2.13). Catalysed by fructose-bisphosphate aldolase, class I: A176_003191.
5. Glycerone phosphate <=> D-Glyceraldehyde 3-phosphate. D-Glyceraldehyde 3-phosphate <=> Glycerone phosphate (R01015, EC 5.3.1.1). Catalysed by triosephosphate isomerase (TIM): A176_004198.
6. D-Glyceraldehyde 3-phosphate <=> 3-Phospho-D-glyceroyl phosphate. D-Glyceraldehyde 3-phosphate + Orthophosphate + NAD+ <=> 3-Phospho-D-glyceroyl phosphate + NADH + H+ (R01061, EC 1.2.1.12). Catalysed by glyceraldehyde 3-phosphate dehydrogenase (phosphorylating): A176_004200.
7. 3-Phospho-D-glyceroyl phosphate <=> 3-Phospho-D-glycerate. ATP + 3-Phospho-D-glycerate <=> ADP + 3-Phospho-D-glyceroyl phosphate (R01512, EC 2.7.2.3). Catalysed by phosphoglycerate kinase: A176_004199.
8. 3-Phospho-D-glycerate <=> 2-Phospho-D-glycerate. 2-Phospho-D-glycerate <=> 3-Phospho-D-glycerate (R01518, EC 5.4.2.11, 5.4.2.12). Catalysed by 2,3-bisphosphoglycerate-dependent phosphoglycerate mutase: A176_001411; 2,3-bisphosphoglycerate-independent phosphoglycerate mutase: A176_004337, A176_005754; 2,3-bisphosphoglycerate-dependent phosphoglycerate mutase: A176_004466.
9. 2-Phospho-D-glycerate <=> Phosphoenolpyruvate. 2-Phospho-D-glycerate <=> Phosphoenolpyruvate + H2O (R00658, EC 4.2.1.11). Catalysed by enolase 1/2/3: A176_002445.
10. Phosphoenolpyruvate => Pyruvate. ATP + Pyruvate <=> ADP + Phosphoenolpyruvate (R00200, EC 2.7.1.40). Catalysed by pyruvate kinase: A176_000601, A176_003399.

## Citrate cycle (TCA cycle, Krebs cycle) (module M00009, complete in this genome)
1. Acetyl-CoA + Oxaloacetate <=> Citrate. Citrate + CoA <=> Acetyl-CoA + H2O + Oxaloacetate (R00351, EC 2.3.3.1). Catalysed by citrate synthase: A176_003392.
2. Citrate => Isocitrate. Citrate <=> cis-Aconitate + H2O (R01325, EC 4.2.1.3). Catalysed by aconitate hydratase A / 2-methylisocitrate dehydratase: A176_005640. Then: Isocitrate <=> cis-Aconitate + H2O (R01900, EC 4.2.1.3). Catalysed by aconitate hydratase A / 2-methylisocitrate dehydratase: A176_005640. Alternatively: Citrate <=> Isocitrate (R01324, EC 4.2.1.3). Catalysed by aconitate hydratase A / 2-methylisocitrate dehydratase: A176_005640.
3. Isocitrate => 2-Oxoglutarate. Isocitrate + NADP+ <=> Oxalosuccinate + NADPH + H+ (R01899, EC 1.1.1.42). Catalysed by isocitrate dehydrogenase: A176_003374. Then: Oxalosuccinate <=> 2-Oxoglutarate + CO2 (R00268, EC 1.1.1.42). Catalysed by isocitrate dehydrogenase: A176_003374. Alternatively: Isocitrate + NADP+ <=> 2-Oxoglutarate + CO2 + NADPH + H+ (R00267, EC 1.1.1.42). Catalysed by isocitrate dehydrogenase: A176_003374. Alternatively: Isocitrate + NAD+ <=> 2-Oxoglutarate + CO2 + NADH + H+ (R00709, EC 1.1.1.41). Catalysed by isocitrate dehydrogenase (NAD+): A176_000564.
4. 2-Oxoglutarate + Enzyme N6-(lipoyl)lysine => [Dihydrolipoyllysine-residue succinyltransferase] S-succinyldihydrolipoyllysine. 2-Oxoglutarate + Thiamin diphosphate <=> 3-Carboxy-1-hydroxypropyl-ThPP + CO2 (R00621, EC 1.2.4.2). Catalysed by 2-oxoglutarate dehydrogenase E1 component: A176_000861. Then: 3-Carboxy-1-hydroxypropyl-ThPP + Enzyme N6-(lipoyl)lysine <=> [Dihydrolipoyllysine-residue succinyltransferase] S-succinyldihydrolipoyllysine + Thiamin diphosphate (R03316, EC 1.2.4.2). Catalysed by 2-oxoglutarate dehydrogenase E1 component: A176_000861. Alternatively: 2-Oxoglutarate + Enzyme N6-(lipoyl)lysine <=> [Dihydrolipoyllysine-residue succinyltransferase] S-succinyldihydrolipoyllysine + CO2 (R01700, EC 1.2.4.2). Catalysed by 2-oxoglutarate dehydrogenase E1 component: A176_000861.
5. [Dihydrolipoyllysine-residue succinyltransferase] S-succinyldihydrolipoyllysine => Succinyl-CoA + Enzyme N6-(dihydrolipoyl)lysine. Succinyl-CoA + Enzyme N6-(dihydrolipoyl)lysine <=> CoA + [Dihydrolipoyllysine-residue succinyltransferase] S-succinyldihydrolipoyllysine (R02570, EC 2.3.1.61). Catalysed by 2-oxoglutarate dehydrogenase E2 component (dihydrolipoamide succinyltransferase): A176_000860.
6. Enzyme N6-(dihydrolipoyl)lysine => Enzyme N6-(lipoyl)lysine. Enzyme N6-(dihydrolipoyl)lysine + NAD+ <=> Enzyme N6-(lipoyl)lysine + NADH + H+ (R07618, EC 1.8.1.4). Catalysed by dihydrolipoyl dehydrogenase: A176_002681.
7. Succinyl-CoA <=> Succinate. ATP + Succinate + CoA <=> ADP + Orthophosphate + Succinyl-CoA (R00405, EC 6.2.1.5). Catalysed by succinyl-CoA synthetase alpha subunit: A176_003368; succinyl-CoA synthetase beta subunit: A176_003369.
8. Succinate <=> Fumarate. Quinone + Succinate <=> Hydroquinone + Fumarate (R02164, EC 1.3.5.1). Catalysed by succinate dehydrogenase flavoprotein subunit: A176_003372; succinate dehydrogenase iron-sulfur subunit: A176_003371; succinate dehydrogenase cytochrome b subunit: A176_005896.
9. Fumarate <=> (S)-Malate. (S)-Malate <=> Fumarate + H2O (R01082, EC 4.2.1.2). Catalysed by fumarate hydratase, class I: A176_003851; fumarate hydratase, class II: A176_000450.
10. (S)-Malate <=> Oxaloacetate. (S)-Malate + NAD+ <=> Oxaloacetate + NADH + H+ (R00342, EC 1.1.1.37). Catalysed by malate dehydrogenase: A176_003373.

## Glyoxylate cycle (module M00012, complete in this genome)
1. Acetyl-CoA + Oxaloacetate <=> Citrate. Reaction R00351 (A176_003392), as in step 1 of module M00009.
2. Citrate => cis-Aconitate. Reaction R01325 (A176_005640), as in step 2 of module M00009.
3. cis-Aconitate => Isocitrate. Reaction R01900 (A176_005640), as in step 2 of module M00009.
4. Isocitrate => Glyoxylate. Isocitrate <=> Succinate + Glyoxylate (R00479, EC 4.1.3.1). Catalysed by isocitrate/methylisocitrate lyase: A176_000447.
5. Acetyl-CoA + Glyoxylate <=> (S)-Malate. (S)-Malate + CoA <=> Acetyl-CoA + H2O + Glyoxylate (R00472, EC 2.3.3.9). Catalysed by malate synthase: A176_000448.
6. (S)-Malate <=> Oxaloacetate. Reaction R00342 (A176_003373), as in step 10 of module M00009.

## Glycine cleavage system (module M00621, complete in this genome)
1. Glycine + Lipoylprotein <=> [Protein]-S8-aminomethyldihydrolipoyllysine + CO2 (R03425, EC 1.4.4.2). Catalysed by glycine cleavage system P protein (glycine dehydrogenase): A176_003963.
2. [Protein]-S8-aminomethyldihydrolipoyllysine + Tetrahydrofolate <=> Dihydrolipoylprotein + 5,10-Methylenetetrahydrofolate + Ammonia (R04125, EC 2.1.2.10). Catalysed by glycine cleavage system T protein (aminomethyltransferase): A176_003965.
3. Dihydrolipoylprotein => Lipoylprotein. Dihydrolipoylprotein + NAD+ <=> Lipoylprotein + NADH + H+ (R03815, EC 1.8.1.4). Catalysed by dihydrolipoyl dehydrogenase: A176_002681.
4. From the substrate of step 2: Glycine + Tetrahydrofolate => Ammonia + 5,10-Methylenetetrahydrofolate. Glycine + Tetrahydrofolate + NAD+ <=> 5,10-Methylenetetrahydrofolate + Ammonia + CO2 + NADH + H+ (R01221, EC 1.4.1.27). Catalysed by glycine cleavage system P protein (glycine dehydrogenase): A176_003963; dihydrolipoyl dehydrogenase: A176_002681; glycine cleavage system T protein (aminomethyltransferase): A176_003965; glycine cleavage system H protein: A176_003964.

## Serine biosynthesis, glycerate-3P => serine (module M00020, complete in this genome)
1. 3-Phospho-D-glycerate => 3-Phosphonooxypyruvate. 3-Phospho-D-glycerate + NAD+ <=> 3-Phosphonooxypyruvate + NADH + H+ (R01513, EC 1.1.1.95). Catalysed by D-3-phosphoglycerate dehydrogenase / 2-oxoglutarate reductase: A176_000545.
2. 3-Phosphonooxypyruvate => O-Phospho-L-serine. O-Phospho-L-serine + 2-Oxoglutarate <=> 3-Phosphonooxypyruvate + L-Glutamate (R04173, EC 2.6.1.52). Catalysed by phosphoserine aminotransferase: A176_001944.
3. O-Phospho-L-serine => L-Serine. O-Phospho-L-serine + H2O <=> L-Serine + Orthophosphate (R00582, EC 3.1.3.3). Catalysed by phosphoserine phosphatase: A176_005879.

## Cysteine biosynthesis, serine => cysteine (module M00021, complete in this genome)
1. L-Serine => O-Acetyl-L-serine. L-Serine + Acetyl-CoA <=> O-Acetyl-L-serine + CoA (R00586, EC 2.3.1.30). Catalysed by serine O-acetyltransferase: A176_003690, A176_005408, A176_007083.
2. O-Acetyl-L-serine + Hydrogen sulfide => L-Cysteine. O-Acetyl-L-serine + Hydrogen sulfide <=> L-Cysteine + Acetate (R00897, EC 2.5.1.47). Catalysed by cysteine synthase: A176_002734, A176_005409, A176_005981.

## Reductive citrate cycle (Arnon-Buchanan cycle) (module M00173, partly present)
1. Acetyl-CoA <=> Pyruvate. Reaction R01196 or R10866.
2. Pyruvate => Phosphoenolpyruvate. ATP + Pyruvate + H2O <=> AMP + Phosphoenolpyruvate + Orthophosphate (R00199, EC 2.7.9.2). Catalysed by pyruvate, water dikinase: A176_000033.
3. Phosphoenolpyruvate => Oxaloacetate. Orthophosphate + Oxaloacetate <=> H2O + Phosphoenolpyruvate + CO2 (R00345, EC 4.1.1.31). Catalysed by phosphoenolpyruvate carboxylase: A176_002326.
  Alternative to steps 2-3: Pyruvate => Oxaloacetate. ATP + Pyruvate + HCO3- <=> ADP + Orthophosphate + Oxaloacetate (R00344, EC 6.4.1.1). Catalysed by pyruvate carboxylase: A176_003032.
4. Oxaloacetate <=> (S)-Malate. Reaction R00342 (A176_003373), as in step 10 of module M00009.
5. (S)-Malate <=> Fumarate. Reaction R01082 (A176_003851, A176_000450), as in step 9 of module M00009.
6. Fumarate <=> Succinate. Reaction R02164 (A176_003372, A176_003371, A176_005896), as in step 8 of module M00009.
7. Succinate <=> Succinyl-CoA. Reaction R00405 (A176_003368, A176_003369), as in step 7 of module M00009.
8. Succinyl-CoA <=> 2-Oxoglutarate. Reaction R01197.
9. 2-Oxoglutarate <=> Isocitrate. Reaction R00267 (A176_003374), as in step 3 of module M00009.
10. Isocitrate => cis-Aconitate. Reaction R01900 (A176_005640), as in step 2 of module M00009.
11. cis-Aconitate => Citrate. Reaction R01325 (A176_005640), as in step 2 of module M00009.
12. Citrate => (3S)-Citryl-CoA. Reaction R01322.
13. (3S)-Citryl-CoA => Oxaloacetate + Acetyl-CoA. Reaction R00354.

## Photorespiration (module M00532, partly present)
1. D-Ribulose 1,5-bisphosphate => 2-Phosphoglycolate + 3-Phospho-D-glycerate. Reaction R03140.
2. 2-Phosphoglycolate => Glycolate. Reaction R01334.
3. Glycolate + Oxygen => Glyoxylate + Hydrogen peroxide. Reaction R00475.
4. Hydrogen peroxide => Oxygen. 2 Hydrogen peroxide <=> Oxygen + 2 H2O (R00009, EC 1.11.1.6). Catalysed by catalase: A176_000716, A176_002513.
5. From the product of step 3: Glyoxylate + L-Glutamate => 2-Oxoglutarate + Glycine. Glycine + 2-Oxoglutarate <=> Glyoxylate + L-Glutamate (R00372, EC 2.6.1.44). Catalysed by alanine-glyoxylate transaminase / serine-glyoxylate transaminase / serine-pyruvate transaminase: A176_006736.
  Alternative to step 5: Glyoxylate => Glycine. L-Alanine + Glyoxylate <=> Pyruvate + Glycine (R00369, EC 2.6.1.44). Catalysed by alanine-glyoxylate transaminase / serine-glyoxylate transaminase / serine-pyruvate transaminase: A176_006736.
6. Glycine => L-Serine. 5,10-Methylenetetrahydrofolate + Glycine + H2O <=> Tetrahydrofolate + L-Serine (R00945, EC 2.1.2.1). Catalysed by glycine hydroxymethyltransferase: A176_002126.
7. L-Serine + Glyoxylate <=> Hydroxypyruvate + Glycine (R00588, EC 2.6.1.45). Catalysed by alanine-glyoxylate transaminase / serine-glyoxylate transaminase / serine-pyruvate transaminase: A176_006736.
8. Hydroxypyruvate => D-Glycerate. Reaction R01388 or R01392.
9. D-Glycerate => 3-Phospho-D-glycerate. Reaction R01514.
10. From the product of step 7: Glycine => Ammonia. Reaction R01221 (A176_003963, A176_002681, A176_003965, A176_003964), as in step 4 of module M00621.

## Further reactions
  Acetyl-CoA => Malonyl-CoA. ATP + Acetyl-CoA + HCO3- <=> ADP + Orthophosphate + Malonyl-CoA (R00742, EC 6.4.1.2). Catalysed by acetyl-CoA carboxylase, biotin carboxylase subunit: A176_001142, A176_001327, A176_005855; acetyl-CoA carboxylase carboxyl transferase subunit alpha: A176_002869; acetyl-CoA carboxylase carboxyl transferase subunit beta: A176_004324; acetyl-CoA carboxylase biotin carboxyl carrier protein: A176_001141, A176_001328.
  3-Hydroxypropionyl-CoA => Propenoyl-CoA. 3-Hydroxypropionyl-CoA <=> Propenoyl-CoA + H2O (R03045, EC 4.2.1.17). Catalysed by 3-hydroxyacyl-CoA dehydrogenase / enoyl-CoA hydratase / 3-hydroxybutyryl-CoA epimerase: A176_001538, A176_007568.
  Propenoyl-CoA => Propanoyl-CoA. Propanoyl-CoA + NADP+ <=> Propenoyl-CoA + NADPH + H+ (R00919, EC 1.3.1.84). Catalysed by acryloyl-coenzyme A reductase: A176_002621.
  Propanoyl-CoA => (S)-Methylmalonyl-CoA. ATP + Propanoyl-CoA + HCO3- <=> ADP + Orthophosphate + (S)-Methylmalonyl-CoA (R01859, EC 6.4.1.3). Catalysed by propionyl-CoA carboxylase beta subunit: A176_005853.
  (R)-Methylmalonyl-CoA <=> Succinyl-CoA (R00833, EC 5.4.99.2). Catalysed by methylmalonyl-CoA mutase: A176_004785, A176_004786.
  Crotonoyl-CoA <=> (S)-3-Hydroxybutanoyl-CoA. (S)-3-Hydroxybutanoyl-CoA <=> Crotonoyl-CoA + H2O (R03026, EC 4.2.1.150, 4.2.1.17). Catalysed by short-chain-enoyl-CoA hydratase: A176_003131, A176_004316; 3-hydroxyacyl-CoA dehydrogenase / enoyl-CoA hydratase / 3-hydroxybutyryl-CoA epimerase: A176_001538, A176_007568.
  (S)-3-Hydroxybutanoyl-CoA <=> Acetoacetyl-CoA. (S)-3-Hydroxybutanoyl-CoA + NAD+ <=> Acetoacetyl-CoA + NADH + H+ (R01975, EC 1.1.1.35). Catalysed by 3-hydroxyacyl-CoA dehydrogenase / enoyl-CoA hydratase / 3-hydroxybutyryl-CoA epimerase: A176_001538, A176_007568; 3-hydroxyacyl-CoA dehydrogenase: A176_001739.
  Acetoacetyl-CoA <=> Acetyl-CoA. 2 Acetyl-CoA <=> CoA + Acetoacetyl-CoA (R00238, EC 2.3.1.9). Catalysed by acetyl-CoA C-acetyltransferase: A176_003138, A176_007567.
  (R)-3-Hydroxybutanoyl-CoA <=> Crotonoyl-CoA. (R)-3-Hydroxybutanoyl-CoA <=> Crotonoyl-CoA + H2O (R03027, EC 4.2.1.55). Catalysed by 3-hydroxybutyryl-CoA dehydratase: A176_003990.
  D-Erythrose 4-phosphate + Glycerone phosphate => Sedoheptulose 1,7-bisphosphate. Sedoheptulose 1,7-bisphosphate <=> Glycerone phosphate + D-Erythrose 4-phosphate (R01829, EC 4.1.2.13). Catalysed by fructose-bisphosphate aldolase, class I: A176_003191.
  Acetate => Acetyl-CoA. ATP + Acetate + CoA <=> AMP + Diphosphate + Acetyl-CoA (R00235, EC 6.2.1.1). Catalysed by acetyl-CoA synthetase: A176_001048, A176_004468, A176_006029.
  Formate + Tetrahydrofolate => 10-Formyltetrahydrofolate. Tetrahydrofolate + Formate + ATP <=> ADP + Orthophosphate + 10-Formyltetrahydrofolate (R00943, EC 6.3.4.3). Catalysed by formate--tetrahydrofolate ligase: A176_006823.
  10-Formyltetrahydrofolate => 5,10-Methenyltetrahydrofolate. 5,10-Methenyltetrahydrofolate + H2O <=> 10-Formyltetrahydrofolate + H+ (R01655, EC 3.5.4.9). Catalysed by methylenetetrahydrofolate dehydrogenase (NADP+) / methenyltetrahydrofolate cyclohydrolase: A176_003976, A176_004835.
  5,10-Methenyltetrahydrofolate => 5,10-Methylenetetrahydrofolate. 5,10-Methylenetetrahydrofolate + NADP+ <=> 5,10-Methenyltetrahydrofolate + NADPH (R01220, EC 1.5.1.5). Catalysed by methylenetetrahydrofolate dehydrogenase (NADP+) / methenyltetrahydrofolate cyclohydrolase: A176_003976, A176_004835.
  5,10-Methylenetetrahydrofolate => 5-Methyltetrahydrofolate. 5-Methyltetrahydrofolate + NAD+ <=> 5,10-Methylenetetrahydrofolate + NADH + H+ (R07168, EC 1.5.1.54). Catalysed by methylenetetrahydrofolate reductase (NADH): A176_003966.
  Propanoyl-CoA => Propenoyl-CoA. Electron-transferring flavoprotein + Propanoyl-CoA <=> Reduced electron-transferring flavoprotein + Propenoyl-CoA (R04432, EC 1.3.8.1). Catalysed by butyryl-CoA dehydrogenase: A176_003133.
  Propanoyl-CoA => Propenoyl-CoA. Propanoyl-CoA + Oxygen <=> Propenoyl-CoA + Hydrogen peroxide (R12356, EC 1.3.3.6). Catalysed by acyl-CoA oxidase: A176_000458.
  3-Oxopropanoate => Acetyl-CoA. 3-Oxopropanoate + CoA + NAD+ <=> Acetyl-CoA + CO2 + NADH + H+ (R00705, EC 1.2.1.18, 1.2.1.27). Catalysed by malonate-semialdehyde dehydrogenase (acetylating) / methylmalonate-semialdehyde dehydrogenase: A176_006895.
  3-Oxopropanoate => Acetyl-CoA. 3-Oxopropanoate + CoA + NADP+ <=> Acetyl-CoA + CO2 + NADPH + H+ (R00706, EC 1.2.1.18). Catalysed by malonate-semialdehyde dehydrogenase (acetylating) / methylmalonate-semialdehyde dehydrogenase: A176_006895.
  D-Ribose 5-phosphate <=> 5-Phospho-alpha-D-ribose 1-diphosphate. ATP + D-Ribose 5-phosphate <=> AMP + 5-Phospho-alpha-D-ribose 1-diphosphate (R01049, EC 2.7.6.1). Catalysed by ribose-phosphate pyrophosphokinase: A176_001811, A176_007377.
  2-Oxoglutarate <=> L-Glutamate. L-Glutamate + NADP+ + H2O <=> 2-Oxoglutarate + Ammonia + NADPH + H+ (R00248, EC 1.4.1.3). Catalysed by glutamate dehydrogenase (NAD(P)+): A176_001030, A176_002575.
  (Z)-But-2-ene-1,2,3-tricarboxylate <=> (2S,3R)-3-Hydroxybutane-1,2,3-tricarboxylate. (2S,3R)-3-Hydroxybutane-1,2,3-tricarboxylate <=> (Z)-But-2-ene-1,2,3-tricarboxylate + H2O (R04425, EC 4.2.1.99). Catalysed by aconitate hydratase A / 2-methylisocitrate dehydratase: A176_005640.
  Pyruvate => Acetyl-CoA. Pyruvate + CoA + NAD+ <=> Acetyl-CoA + CO2 + NADH + H+ (R00209, EC 1.2.1.104). Catalysed by pyruvate dehydrogenase E1 component subunit alpha: A176_004364; pyruvate dehydrogenase E1 component subunit beta: A176_004363; dihydrolipoyl dehydrogenase: A176_002681; pyruvate dehydrogenase E2 component (dihydrolipoyllysine-residue acetyltransferase): A176_002684, A176_004362.
  Succinate semialdehyde <=> 4-Hydroxybutanoic acid. 4-Hydroxybutanoic acid + NAD+ <=> Succinate semialdehyde + NADH + H+ (R01644, EC 1.1.1.61). Catalysed by 4-hydroxybutyrate dehydrogenase: A176_001289.
  Butanoyl-CoA => Crotonoyl-CoA. Butanoyl-CoA + FAD <=> FADH2 + Crotonoyl-CoA (R01175, EC 1.3.3.6, 1.3.8.1). Catalysed by acyl-CoA oxidase: A176_000458; butyryl-CoA dehydrogenase: A176_003133.
  (S)-3-Hydroxybutanoyl-CoA <=> Acetoacetyl-CoA. (S)-3-Hydroxybutanoyl-CoA + NADP+ <=> Acetoacetyl-CoA + NADPH + H+ (R01976, EC 1.1.1.157). Catalysed by 3-hydroxybutyryl-CoA dehydrogenase: A176_001652, A176_003130.
  2-Oxoglutarate => Succinyl-CoA. 2-Oxoglutarate + CoA + NAD+ <=> Succinyl-CoA + CO2 + NADH + H+ (R08549, EC 1.2.1.105). Catalysed by 2-oxoglutarate dehydrogenase E1 component: A176_000861; dihydrolipoyl dehydrogenase: A176_002681; 2-oxoglutarate dehydrogenase E2 component (dihydrolipoamide succinyltransferase): A176_000860.
  alpha-D-Glucose 6-phosphate <=> beta-D-Fructose 6-phosphate (R02740, EC 5.3.1.9). Catalysed by glucose-6-phosphate isomerase: A176_007649.
  L-Serine => Ammonia + Pyruvate. L-Serine <=> Pyruvate + Ammonia (R00220, EC 4.3.1.17, 4.3.1.19). Catalysed by L-serine dehydratase: A176_000718; threonine dehydratase: A176_001029; L-serine/L-threonine ammonia-lyase: A176_000728.
  Formate => CO2. Formate + NAD+ <=> H+ + CO2 + NADH (R00519, EC 1.17.1.9). Catalysed by formate dehydrogenase major subunit: A176_003059; formate dehydrogenase iron-sulfur subunit: A176_003058.
  D-Gluconic acid => 6-Phospho-D-gluconate. ATP + D-Gluconic acid <=> ADP + 6-Phospho-D-gluconate (R01737, EC 2.7.1.12). Catalysed by gluconokinase: A176_006395.
  Formaldehyde => Formate. S-Formylglutathione + H2O <=> Formate + Glutathione (R00527, EC 3.1.2.12). Catalysed by S-formylglutathione hydrolase: A176_004897.
  Formaldehyde => Formate. Formaldehyde + NAD+ + H2O <=> Formate + NADH + H+ (R00604, EC 1.2.1.46). Catalysed by glutathione-independent formaldehyde dehydrogenase: A176_006163.
  Formaldehyde => Formate. S-(Hydroxymethyl)glutathione + NAD+ <=> S-Formylglutathione + NADH + H+ (R06983, EC 1.1.1.284). Catalysed by S-(hydroxymethyl)glutathione dehydrogenase / alcohol dehydrogenase: A176_004896.

## Other genes on the map
  A176_006980: Glucose 1-dehydrogenase [K22969; EC 1.1.1.47]

## Modules complete in this genome
  Serine biosynthesis, glycerate-3P => serine (M00020)
  Cysteine biosynthesis, serine => cysteine (M00021)
  Citrate cycle, first carbon oxidation, oxaloacetate => 2-oxoglutarate (M00010)
  Citrate cycle, second carbon oxidation, 2-oxoglutarate => oxaloacetate (M00011)
  Glyoxylate cycle (M00012)
  Glycolysis, core module involving three-carbon compounds (M00002)
  Pentose phosphate pathway (Pentose phosphate cycle) (M00004)
  PRPP biosynthesis, ribose-5P => PRPP (M00005)
  Pentose phosphate pathway, oxidative phase, glucose-6P => ribulose-5P (M00006)
  Glycolysis (Embden-Meyerhof pathway), glucose => pyruvate (M00001)
  Pentose phosphate pathway, non-oxidative phase, fructose-6P => ribose-5P (M00007)
  Citrate cycle (TCA cycle, Krebs cycle) (M00009)
  Glycine cleavage system (M00621)
  CAM (Crassulacean acid metabolism), dark (M00168)
  Pyruvate oxidation, pyruvate => acetyl-CoA (M00307)
